100176.0 (lanl/friendlyNets): Cysteine and methionine metabolism
Organism: Papillibacter cinnamivorans
16 reactions and 19 genes.
The model file names no subsystems; reactions are grouped by the subsystem or pathway that their identifiers have in BiGG, VMH, KEGG or MetaCyc, so a group may be only a fragment of its pathway.

reaction | equation | compartment | EC | gene rule | PMID
acetyl-CoA:L-serine O-acetyltransferase | Acetyl-CoA + L-Serine -> CoA + O-Acetyl-L-serine | cytosol | 2.3.1.30 | SMC48187.1 | -
O3-acetyl-L-serine:hydrogen-sulfide 2-amino-2-carboxyethyltransferase | H2S + O-Acetyl-L-serine -> Acetate + L-Cysteine | cytosol | 2.5.1.47, 2.5.1.65 | SMC64658.1 or SMC48490.1 or SMC63812.1 | -
L-Cysteine:2-oxoglutarate aminotransferase | 2-Oxoglutarate + L-Cysteine <-> Mercaptopyruvate + L-Glutamate | cytosol | 2.6.1.1, 2.6.1.3 | SMC50219.1 or SMC90040.1 or SMC73775.1 | -
O-Succinyl-L-homoserine succinate-lyase (adding cysteine) | L-Cysteine + O-Succinyl-L-homoserine <-> (2R)-2-azaniumyl-4-{[(2R)-2-azaniumyl-2-carboxylatoethyl]sulfanyl}butanoate + Succinate + H+ | cytosol | 2.5.1.48, 4.2.99.9 | SMC57739.1 or SMC63828.1 | -
O3-acetyl-L-serine:L-homocysteine S-(2-amino-2-carboxyethyl)transferase | Homocysteine + O-Acetyl-L-serine -> Acetate + H+ + (2R)-2-azaniumyl-4-{[(2R)-2-azaniumyl-2-carboxylatoethyl]sulfanyl}butanoate | cytosol | 2.5.1.134 | - | -
5-Methylthio-5-deoxy-D-ribose-1-phosphate ketol-isomerase | methylthioribose-1-phosphate <-> methylthioribulose-1-phosphate | cytosol | 5.3.1.23 | SMC36187.1 | -
O-acetyl-L-homoserine:hydrogen sulfide S-(3-amino-3-carboxypropyl)transferase | H2S + O-Acetyl-L-homoserine -> Acetate + Homocysteine | cytosol | 2.5.1.49, 4.2.99.10 | SMC57739.1 or SMC63828.1 | -
5-Methyltetrahydrofolate:L-homocysteine S-methyltransferase | Homocysteine + 5-Methyltetrahydrofolate <-> L-Methionine + Tetrahydrofolate | cytosol | 2.1.1.13 | SMC53890.1 or SMC41351.1 or SMC41358.1 | -
ATP:L-methionine S-adenosyltransferase | H2O + ATP + L-Methionine -> S-Adenosyl-L-methionine + Phosphate + PPi + H+ | cytosol | 2.5.1.6 | SMC76947.1 | -
S-adenosyl-L-methionine carboxy-lyase [(5-deoxy-5-adenosyl)(3-aminopropyl)methylsulfonium-forming] | S-Adenosyl-L-methionine + H+ -> CO2 + S-Adenosylmethioninamine | cytosol | 4.1.1.50 | SMC81746.1 | -
S-Adenosylmethioninamine:putrescine 3-aminopropyltransferase | S-Adenosylmethioninamine + Putrescine -> 5-Methylthioadenosine + H+ + Spermidine | cytosol | 2.5.1.16 | SMC81742.1 | -
L-methionine:oxidized-thioredoxin S-oxidoreductase | H2O + L-Methionine + trdox <-> L-Methionine S-oxide + trdrd | cytosol | 1.8.4.13, 1.8.4.14 | SMC91192.1 | -
O-acetyl-L-homoserine acetate-lyase (L-homocysteine forming) | O-Acetyl-L-homoserine + H2S2O3 + trdrd -> Acetate + H+ + Sulfite + Homocysteine + trdox | cytosol | - | SMC57739.1 or SMC63828.1 | -
S-Adenosyl-L-homocysteine hydrolase | S-Adenosyl-homocysteine + H2O <-> Homocysteine + Adenosine | cytosol | 3.3.1.1 | SMC76930.1 | -
Succinyl-CoA:L-homoserine O-succinyltransferase | Succinyl-CoA + L-Homoserine -> CoA + O-Succinyl-L-homoserine | cytosol | 2.3.1.46 | SMC68616.1 | -
O4-succinyl-L-homoserine:hydrogen sulfide S-(3-amino-3-carboxypropyl)transferase | O-Succinyl-L-homoserine + H2S -> Homocysteine + Succinate | cytosol | 2.5.1.-, 2.5.1.48 | SMC57739.1 or SMC63828.1 | -